Organism: Rattus norvegicus
Category: Metabolic

Description:
A triglyceride (TG, triacylglycerol, TAG, or triacylglyceride) is an ester derived from glycerol and three fatty acids. Triglycerides are the main constituents of body fat in humans and other animals, as well as vegetable fat. They are also present in the blood to enable the bidirectional transference of adipose fat and blood glucose from the liver, and are a major component of human skin oils (Wikipedia). De novo biosynthesis of triglycerides is also known as the phosphatidic acid pathway, and it is mainly associated with the liver and adipose tissue. All membrane-localized enzymes are coloured dark green in the image. First, dihydroxyacetone phosphate (or glycerone phosphate) from glycolysis is used by the cytosolic enzyme glycerol-3-phosphate dehydrogenase [NAD(+)] to synthesize sn-glycerol 3-phosphate. Second, the mitochondrial outer membrane enzyme glycerol-3-phosphate acyltransferase esterifies an acyl-group to the sn-1 position of sn-glycerol 3-phosphate to form 1-acyl-sn-glycerol 3-phosphate (lysophosphatidic acid or LPA). The next three steps are localized to the endoplasmic reticulum membrane. The enzyme 1-acyl-sn-glycerol-3-phosphate acyltransferase converts LPA into phosphatidic acid (1,2-diacyl-sn-glycerol 3-phosphate) by esterifying an acyl-group to the sn-2 position of the glycerol backbone. Next, magnesium-dependent phosphatidate phosphatase catalyzes the conversion of phosphatidic acid into diacylglycerol. Last, the enzyme diacylglycerol O-acyltransferase synthesizes triacylglycerol from diacylglycerol and a fatty acyl-CoA.

Proteins:
Glycerol-3-phosphate dehydrogenase [NAD(+)] (Gpd1l, D3ZAP9); Glycerol-3-phosphate acyltransferase 2, mitochondrial (Gpat2, D3ZI76); 1-acylglycerol-3-phosphate O-acyltransferase 1; Lipin 2; Diacylglycerol O-acyltransferase 1 (Dgat1, Q9ERM3)

Metabolites:
Anteisoheneicosanoyl-CoA; Coenzyme A; DG(20:0/18:0/0:0); Dihydroxyacetone phosphate; Eicosanoyl-CoA; Glycerol 3-phosphate; Hydrogen Ion; LPA(20:0/0:0); NAD; NADH; PA(20:0/18:0); Phosphate; Stearoyl-CoA; TG(20:0/18:0/a-21:0); Water

Reactions:
1. NADH + Dihydroxyacetone phosphate + Hydrogen Ion => NAD + Glycerol 3-phosphate; catalysed by Glycerol-3-phosphate dehydrogenase [NAD(+)], cytoplasmic (Gpd1l)
2. Eicosanoyl-CoA + Glycerol 3-phosphate => Coenzyme A + LPA(20:0/0:0); catalysed by Glycerol-3-phosphate acyltransferase 2, mitochondrial (Gpat2)
3. Transport: LPA(20:0/0:0) [Mitochondrial Outer Membrane] => LPA(20:0/0:0) [Endoplasmic Reticulum Membrane]
4. LPA(20:0/0:0) + Stearoyl-CoA => Coenzyme A + PA(20:0/18:0); catalysed by 1-acylglycerol-3-phosphate O-acyltransferase 1
5. Water + PA(20:0/18:0) => DG(20:0/18:0/0:0) + Phosphate; catalysed by Lipin 2
6. DG(20:0/18:0/0:0) + Anteisoheneicosanoyl-CoA => Coenzyme A + TG(20:0/18:0/a-21:0); catalysed by Diacylglycerol O-acyltransferase (Dgat1)

Linked pathways:
Glycolysis via Dihydroxyacetone phosphate

Pathway: De Novo Triacylglycerol Biosynthesis TG(20:0/18:0/a-21:0) (SMP0105484, PW106525)